m9-EX_fer_e:2.91Context_Model (extrevaro/e-merlin): Alternate Carbon and Nitrogen source, Amines and Polyamines Metabolism
Organism: Pseudomonas putida KT2440
18 reactions and 29 genes.
The model file names no subsystems; reactions are grouped by the subsystem or pathway that their identifiers have in BiGG, VMH, KEGG or MetaCyc, so a group may be only a fragment of its pathway.

reaction | equation | compartment | EC | gene rule | PMID
N carbamoylsarcosine amidohydrolase | N Carbamoylsarcosine + H2O + 2 H+ => CO2 + Ammonium + Sarcosine C3H7NO2 | cytosol | - | PP_3941 | -
Dimethylglycine dehydrogenase | N,N-Dimethylglycine + H2O + NAD+ <=> Formaldehyde + H+ + NADH + Sarcosine C3H7NO2 | cytosol | - | PP_0315 and PP_0316 | -
Creatinase | Creatine cytosol + H2O => Sarcosine C3H7NO2 + Urea CH4N2O | cytosol | - | PP_3667 | -
Carnitine 3 dehydrogenase | L-Carnitine + NAD+ => 3 dehydrocarnitine + H+ + NADH | cytosol | - | PP_0302 | -
Creatinine iminohydrolase | Creatinine + H2O + H+ => N Methylhydantoin + Ammonium | cytosol | - | PP_3189 | -
Gamma glutamyl spermidine oxidase | Gamma glutamyl spermidine + H2O + O2 => 1 3 Diaminopropane C3H12N2 + Gamma-glutamyl-gamma-butyraldehyde + Hydrogen peroxide | cytosol | - | PP_2448 or PP_3146 or PP_4020 or PP_4548 or PP_5273 | -
Gamma glutamyl diaminopropane synthase | 1 3 Diaminopropane C3H12N2 + ATP C10H12N5O13P3 + L-Glutamate => ADP C10H12N5O10P2 + Gamma glutamyl diaminopropane + H+ + Phosphate | cytosol | - | PP_2178 or PP_3148 or PP_4399 or PP_4547 or PP_5183 or PP_5184 or PP_5299 | -
Gamma glutamyl diaminopropane oxidase | Gamma glutamyl diaminopropane + H2O + O2 => Gamma glutamyl beta Aminopropion aldehyde + Hydrogen peroxide + Ammonium | cytosol | - | PP_4548 | -
Gamma glutamyl beta aminopropionate dehydrogenase | Gamma glutamyl beta Aminopropion aldehyde + H2O + NAD+ <=> Gamma glutamyl gamma beta Aminopropionate + 2 H+ + NADH | cytosol | - | PP_5278 | -
Gamma glutamyl beta aminopropionic acid hydrolase | Gamma glutamyl gamma beta Aminopropionate + H2O => Beta-Alanine + L-Glutamate | cytosol | - | PP_1842 or PP_2179 or PP_3598 or PP_5298 | -
Gamma glutamyl cadaverine synthase | 1,5-Diaminopentane + ATP C10H12N5O13P3 + L-Glutamate => ADP C10H12N5O10P2 + Gamma glutamyl cadaverine synthase + H+ + Phosphate | cytosol | - | PP_2178 or PP_3148 or PP_4399 or PP_4547 or PP_5183 or PP_5184 or PP_5299 | -
Gamma glutamyl cadaverine oxidase | Gamma glutamyl cadaverine synthase + H2O + O2 => Gamma glutamyl delta Aminopentanal + Hydrogen peroxide + Ammonium | cytosol | - | PP_2448 or PP_3146 or PP_4020 or PP_4548 or PP_5273 | -
Gamma glutamyl delta aminovalerate dehydrogenase | Gamma glutamyl delta Aminopentanal + H2O + NAD+ <=> Gamma glutamyl gamma delta Aminovalerate acid + 2 H+ + NADH | cytosol | - | PP_5278 | -
Gamma glutamyl delta amino valeric acid hydrolase | Gamma glutamyl gamma delta Aminovalerate acid + H2O => 5-Aminopentanoate + L-Glutamate | cytosol | - | PP_1842 or PP_2179 or PP_3598 or PP_5298 | -
Gamma glutamyl gamma aminobutyric acid dehydrogenase | Gamma-glutamyl-gamma-butyraldehyde + H2O + NAD+ <=> Gamma-glutamyl-gamma aminobutyric acid + 2 H+ + NADH | cytosol | - | PP_5278 | -
Glycine betaine CoA C acetyltransferase | CoA + 3 dehydrocarnitine coenzyme A <=> Acetyl-CoA + Glycine betaine coenzyme A | cytosol | - | PP_0303 or PP_2051 or PP_4636 | -
Glycine betaine CoA thioesterase | Glycine betaine coenzyme A + H2O => CoA + Glycine betaine + H+ | cytosol | - | PP_0301 | -
Putrescine Transaminase  pyruvate | Putrescine + Pyruvate => 4-Aminobutanal + L-Alanine | cytosol | - | PP_2180 or PP_5182 | -

Genes: PP_3941, PP_3667, PP_0302, PP_3189, PP_0315, PP_0316, PP_1842, PP_2179, PP_3598, PP_5298, PP_5278, PP_2448, PP_3146, PP_4020, PP_4548, PP_5273, PP_2178, PP_3148, PP_4399, PP_4547, PP_5183, PP_5184, PP_5299, PP_0303, PP_2051, PP_4636, PP_0301, PP_2180, PP_5182